Pseudomonas_stutzeri_A1501__SEED_model (zhaoxin1010/zhaoxin), a genome-scale metabolic model of Stutzerimonas stutzeri A1501: subsystems with one or two reactions
The model file names no subsystems; reactions are grouped by the subsystem or pathway that their identifiers have in BiGG, VMH, KEGG or MetaCyc, so a group may be only a fragment of its pathway.

Taurine and hypotaurine metabolism
1. ATP:acetate phosphotransferase (rxn00225_c0), EC 2.7.2.1
   H+ + ATP + Acetate <=> Acetylphosphate + ADP  (cytosol_0)
   Genes: fig|1111.5.peg.2145 or fig|1111.5.peg.3922
2. Acetyl-CoA:orthophosphate acetyltransferase (rxn00173_c0), EC 2.3.1.8
   H+ + Phosphate + Acetyl-CoA <=> Acetylphosphate + CoA  (cytosol_0)
   Genes: fig|1111.5.peg.3923 or fig|1111.5.peg.2144

Pentose and glucuronate interconversions
1. ATP:D-xylulose 5-phosphotransferase (rxn01199_c0), EC 2.7.1.17
   ATP + D-Lyxulose <=> D-Xylulose5-phosphate + ADP  (cytosol_0)
   Genes: fig|1111.5.peg.764
2. UTP:alpha-D-glucose-1-phosphate uridylyltransferase (rxn00213_c0), EC 2.7.7.9
   Glucose-1-phosphate + UTP <=> UDP-glucose + PPi  (cytosol_0)
   Genes: fig|1111.5.peg.718

poly(ribitol phosphate) wall teichoic acid biosynthesis I (B. subtilis)
1. UDP-N-acetyl-D-mannosamine:N-acetyl-beta-D- (rxn03852_c0), EC 2.4.1.187
   Undecaprenyl diphospho N-acetyl-glucosamine + UDP-N-acetyl-D-mannosamine <=> N-Acetyl-beta-D-mannosaminyl-1,4-N-acetyl-D- glucosaminyldiphosphoundecaprenol + UDP  (cytosol_0)
   Genes: fig|1111.5.peg.932

catechol degradation to beta-ketoadipate
1. 2-Oxo-2,5-dihydrofuran-5-acetate delta3-delat2-isomerase (rxn02971_c0), EC 5.3.3.4
   Muconolactone <=> 3-oxoadipate-enol-lactone  (cytosol_0)
   Genes: fig|1111.5.peg.482
2. 2,5-Dihydro-5-oxofuran-2-acetate lyase (decyclizing) (rxn02782_c0), EC 5.5.1.1
   Muconolactone <=> H+ + cis,cis-Muconate  (cytosol_0)
   Genes: fig|1111.5.peg.481

pentose phosphate pathway (oxidative branch) I
1. D-Glucose-6-phosphate:NADP+ 1-oxoreductase (rxn00604_c0), EC 1.1.1.49
   NADP + D-glucose-6-phosphate <=> H+ + 6-phospho-D-glucono-1-5-lactone + NADPH  (cytosol_0)
   Genes: fig|1111.5.peg.2705 or fig|1111.5.peg.3350 or fig|1111.5.peg.2536

superoxide radicals degradation
1. Superoxide:superoxide oxidoreductase (rxn00206_c0), EC 1.15.1.1
   2 O2- => H2O2 + O2  (cytosol_0)
   Genes: fig|1111.5.peg.961 or fig|1111.5.peg.1221

Methane metabolism
1. D-Fructose-1,6-bisphosphate D-glyceraldehyde-3-phosphate-lyase (rxn00786_c0), EC 4.1.2.13
   D-fructose-1,6-bisphosphate <=> Glyceraldehyde3-phosphate + Glycerone-phosphate  (cytosol_0)
   Genes: fig|1111.5.peg.3596
2. D-Fructose-1,6-bisphosphate 1-phosphohydrolase (rxn00549_c0), EC 3.1.3.11
   H2O + D-fructose-1,6-bisphosphate => H+ + D-fructose-6-phosphate + Phosphate  (cytosol_0)
   Genes: fig|1111.5.peg.1390

trehalose biosynthesis I
1. UDPglucose:D-glucose-6-phosphate 1-alpha-D-glucosyltransferase (rxn00605_c0), EC 2.4.1.15
   UDP-glucose + D-glucose-6-phosphate <=> Trehalose 6-phosphate + UDP  (cytosol_0)
   Genes: fig|1111.5.peg.3220

Selenocompound metabolism
1. ATP:selenide, water phosphotransferase (rxn02569_c0), EC 2.7.9.3
   ATP + H2O + Selenide <=> 2 H+ + AMP + Phosphate + Selenophosphate  (cytosol_0)
   Genes: fig|1111.5.peg.612

superpathway of chorismate metabolism
1. GTP 7,8-8,9-dihydrolase (rxn00299_c0), EC 3.5.4.16
   H2O + GTP => H+ + 7,8-Dihydroneopterin 3'-triphosphate + Formate  (cytosol_0)
   Genes: fig|1111.5.peg.2534 or fig|1111.5.peg.849
2. 1,4-dihydroxy-2-naphthoate octaprenyltransferase (rxn08333_c0), EC 2.5.1.74
   H+ + 1-4-Dihydroxy-2-naphthoate + Farnesylfarnesylgeraniol => CO2 + PPi + 2-Demethylmenaquinol 8  (cytosol_0)
   Genes: unknown gene

D-Alanine metabolism
1. L-Alanine racemase (rxn00283_c0), EC 5.1.1.1
   L-Alanine <=> D-Alanine  (cytosol_0)
   Genes: fig|1111.5.peg.3445
2. D-AlanineD-Alanine ligase (ADP-forming) (rxn00851_c0), EC 6.3.2.4
   ATP + 2 D-Alanine => H+ + Phosphate + Ala-Ala + ADP  (cytosol_0)
   Genes: fig|1111.5.peg.119

Inositol phosphate metabolism
1. myo-Inositol 4-phosphate phosphahydrolase (rxn00882_c0), EC 3.1.3.25
   H2O + Inositol 4-phosphate => L-Inositol + H+ + Phosphate  (cytosol_0)
   Genes: fig|1111.5.peg.1166 or fig|1111.5.peg.441
2. myo-Inositol 1-phosphate phosphahydrolase (rxn00881_c0), EC 3.1.3.25
   Inositol 1-phosphate + H2O => L-Inositol + H+ + Phosphate  (cytosol_0)
   Genes: fig|1111.5.peg.1166 or fig|1111.5.peg.441

TCA cycle VII (acetate-producers)
1. Malate dehydrogenase (ubiquinone 8 as acceptor) (rxn08900_c0), EC 1.1.99.16
   L-Malate + Ubiquinone-8 => Ubiquinol-8 + Oxaloacetate  (cytosol_0)
   Genes: fig|1111.5.peg.127

Aminobenzoate degradation
1. Acylamide aminohydrolase (rxn03869_c0), EC 3.5.1.4
   H2O + Benzamide => NH3 + Benzoate  (cytosol_0)
   Genes: fig|1111.5.peg.72 or fig|1111.5.peg.3115 or fig|1111.5.peg.3897

Butanoate metabolism
1. Acetoacetate:CoA ligase (AMP-forming) (rxn00988_c0), EC 6.2.1.16
   H+ + ATP + Acetoacetate + CoA => AMP + PPi + Acetoacetyl-CoA  (cytosol_0)
   Genes: fig|1111.5.peg.3212 or ((fig|1111.5.peg.2046 or fig|1111.5.peg.3212 or fig|1111.5.peg.3875 or fig|1111.5.peg.3087 or fig|1111.5.peg.737 or fig|1111.5.peg.3885 or fig|1111.5.peg.145 or fig|1111.5.peg.3088) and unknown gene)

glycerol degradation I
1. glycerol transport in/out via diffusion reversible (rxn05581_c0)
   Glycerol [cytosol_0] <=> Glycerol [extracellular_0]
   Genes: fig|1111.5.peg.2344

ophiobolin F biosynthesis
1. GGTT (rxn05287_c0), EC 2.5.1.81
   Isopentenyldiphosphate + Geranylgeranyl diphosphate => pendp + PPi  (cytosol_0)
   Genes: fig|1111.5.peg.1489 or fig|1111.5.peg.2069 or fig|1111.5.peg.1584

Biosynthesis of siderophore group nonribosomal peptides
1. Isochorismate pyruvate-hydrolase (rxn02177_c0), EC 3.3.2.1
   Isochorismate + H2O => Pyruvate + 2,3-Dihydroxy-2,3-dihydrobenzoate  (cytosol_0)
   Genes: fig|1111.5.peg.847 or fig|1111.5.peg.1155 or fig|1111.5.peg.2548

L-valine degradation I
1. 2-Methylpropanoyl-CoA:(acceptor) 2,3-oxidoreductase (rxn01924_c0), EC 1.3.99.12
   Methacrylyl-CoA + FADH2 => FAD + Isobutyryl-CoA  (cytosol_0)
   Genes: fig|1111.5.peg.622 or fig|1111.5.peg.496

superpathway of (Kdo)2-lipid A biosynthesis
1. D-Arabinose-5-phosphate ketol-isomerase (rxn01117_c0), EC 5.3.1.13
   D-Arabinose5-phosphate <=> D-Ribulose5-phosphate  (cytosol_0)
   Genes: fig|1111.5.peg.2114

pyruvate fermentation to hexanol (engineered)
1. acyl-CoA dehydrogenase (hexanoyl-CoA) (rxn10010_c0), EC 1.3.99.3
   H+ + NADH + (2E)-Hexenoyl-CoA => NAD + Hexanoyl-CoA  (cytosol_0)
   Genes: fig|1111.5.peg.2363

superpathway of phospholipid biosynthesis I (bacteria)
1. stearoyl-glycerol-3-phosphate O-acyltransferase (rxn10204_c0), EC 2.3.1.15
   Glycerol-3-phosphate + strcoa => 1-octadecanoyl-sn-glycerol 3-phosphate + CoA  (cytosol_0)
   Genes: (fig|1111.5.peg.3930 and fig|1111.5.peg.2889) or fig|1111.5.peg.1005

Tryptophan metabolism
1. Indole-3-acetamide amidohydrolase (rxn02222_c0), EC 3.5.1.4
   H2O + Indole-3-acetamide => NH3 + Indoleacetate  (cytosol_0)
   Genes: fig|1111.5.peg.72 or fig|1111.5.peg.3115 or fig|1111.5.peg.3897

ATP biosynthesis
1. ATP synthase (four protons for one ATP) (rxn10042_c0), EC 3.6.3.14
   4 H+ [extracellular_0] + Phosphate [cytosol_0] + ADP [cytosol_0] <=> ATP [cytosol_0] + 3 H+ [cytosol_0] + H2O [cytosol_0]
   Genes: unknown genes and fig|1111.5.peg.3753 and fig|1111.5.peg.3757 and fig|1111.5.peg.3750 and fig|1111.5.peg.3751 and fig|1111.5.peg.3752 and unknown gene and fig|1111.5.peg.3749

superpathway of methylglyoxal degradation
1. D-lactate dehydrogenase (rxn08783_c0), EC 1.1.2.4
   Ubiquinone-8 + D-Lactate => Ubiquinol-8 + Pyruvate  (cytosol_0)
   Genes: fig|1111.5.peg.2662

long-chain fatty acid activation
1. fatty-acid--CoA ligase (octadecanoate) (rxn09449_c0), EC 6.2.1.3
   ocdca + H+ + ATP + CoA => AMP + PPi + strcoa  (cytosol_0)
   Genes: fig|1111.5.peg.2046 or fig|1111.5.peg.3212 or fig|1111.5.peg.3875 or fig|1111.5.peg.3087 or fig|1111.5.peg.737 or fig|1111.5.peg.3885 or fig|1111.5.peg.145 or fig|1111.5.peg.3088
2. fatty-acid--CoA ligase (tetradecanoate) (rxn05736_c0), EC 6.2.1.3
   H+ + ATP + Myristic acid + CoA => Myristoyl-CoA + AMP + PPi  (cytosol_0)
   Genes: fig|1111.5.peg.2046 or fig|1111.5.peg.3212 or fig|1111.5.peg.3875 or fig|1111.5.peg.3087 or fig|1111.5.peg.737 or fig|1111.5.peg.3885 or fig|1111.5.peg.145 or fig|1111.5.peg.3088

aerobic respiration I (cytochrome c)
1. NADH dehydrogenase (ubiquinone-8 ) (rxn08975_c0), EC 1.6.5.3
   H+ + Ubiquinone-8 + NADH => Ubiquinol-8 + NAD  (cytosol_0)
   Genes: fig|1111.5.peg.1462
2. succinate dehydrogenase (irreversible) (rxn09272_c0), EC 1.3.99.1
   Succinate + Ubiquinone-8 <=> Ubiquinol-8 + Fumarate  (cytosol_0)
   Genes: (fig|1111.5.peg.586 and fig|1111.5.peg.585) or (unknown gene and fig|1111.5.peg.584 and unknown gene and fig|1111.5.peg.583 and unknown genes or fig|1111.5.peg.585

glycerol-3-phosphate to cytochrome bo oxidase electron transfer
1. glycerol-3-phosphate dehydrogenase (ubiquinone-8) (rxn08556_c0), EC 1.1.99.5
   Glycerol-3-phosphate + Ubiquinone-8 => Ubiquinol-8 + Glycerone-phosphate  (cytosol_0)
   Genes: fig|1111.5.peg.2341 or fig|1111.5.peg.1065
2. glycerol-3-phosphate dehydrogenase (demethylmenaquinone-8) (rxn08558_c0), EC 1.1.99.5
   Glycerol-3-phosphate + 2-Demethylmenaquinone 8 => 2-Demethylmenaquinol 8 + Glycerone-phosphate  (cytosol_0)
   Genes: fig|1111.5.peg.2341 or fig|1111.5.peg.1065

Cyanoamino acid metabolism
1. (5-Glutamyl)-peptide:amino-acid 5-glutamyltransferase (rxn02791_c0), EC 2.3.2.2
   L-3-Cyanoalanine + L-Glutamate <=> H2O + gamma-Glutamyl-beta-cyanoalanine  (cytosol_0)
   Genes: fig|1111.5.peg.1662 or fig|1111.5.peg.3039

superpathway of purine nucleotides de novo biosynthesis II
1. glycinamide ribonucleotide transformylase (rxn04783_c0), EC 2.1.2.-
   ATP + GAR + Formate => H+ + Phosphate + ADP + N-Formyl-GAR  (cytosol_0)
   Genes: fig|1111.5.peg.175

superpathway of histidine, purine, and pyrimidine biosynthesis
1. dihydoorotic acid dehydrogenase (quinone8) (rxn08335_c0), EC 1.3.3.1
   Ubiquinone-8 + S-Dihydroorotate => Ubiquinol-8 + Orotate  (cytosol_0)
   Genes: fig|1111.5.peg.2736

Lipid A-core biosynthesis (E. coli K-12)
1. heptosyltransferase I (LPS core synthesis) (rxn08710_c0), EC 2.4.1.-
   kdo2-lipid a + ADP-L-glycero-D-manno-heptose <=> heptosyl-kdo2-lipidA + ADP  (cytosol_0)
   Genes: fig|1111.5.peg.3553
2. heptosyltransferase II (LPS core synthesis) (rxn08711_c0), EC 2.4.1.-
   heptosyl-kdo2-lipidA + ADP-L-glycero-D-manno-heptose <=> ADP + heptosyl-heptosyl-kdo2-lipidA  (cytosol_0)
   Genes: fig|1111.5.peg.3554

rubber biosynthesis
1. Farnesyl diphosphate:Isopentenyl diphosphate farnesyl transferase (rxn03843_c0), EC 2.5.1.-
   Isopentenyldiphosphate + Farnesyldiphosphate => PPi + trans,trans,cis-Geranylgeranyl diphosphate  (cytosol_0)
   Genes: fig|1111.5.peg.403

Carbon fixation pathways in prokaryotes
1. Succinate:(acceptor) oxidoreductase (rxn00288_c0), EC 1.3.99.1
   FADH2 + Fumarate => Succinate + FAD  (cytosol_0)
   Genes: fig|1111.5.peg.583 or (fig|1111.5.peg.586 and unknown gene and fig|1111.5.peg.585) or fig|1111.5.peg.584

(aminomethyl)phosphonate degradation
1. Pyrophosphate phosphohydrolase (rxn00001_c0), EC 3.6.1.1
   H2O + PPi => 2 H+ + 2 Phosphate  (cytosol_0)
   Genes: fig|1111.5.peg.1476

Styrene degradation
1. AMID5 (rxn03839_c0), EC 3.5.1.4
   H2O + Acrylamide => NH3 + Acrylate  (cytosol_0)
   Genes: fig|1111.5.peg.72 or fig|1111.5.peg.3115 or fig|1111.5.peg.3897

aminopropanol phosphate biosynthesis II
1. L-2-amino-3-oxobutanoate decarboxylation (spontaneous) (rxn02666_c0)
   L-2-Amino-acetoacetate + H+ => Aminoacetone + CO2  (cytosol_0)
   Genes: unknown gene

Tropane, piperidine and pyridine alkaloid biosynthesis
1. 2-Aminoadipate 6-semialdehyde (rxn01664_c0), EC 1.4.1.18
   2-Aminoadipate 6-semialdehyde => delta1-Piperideine-6-L-carboxylate + H+ + H2O  (cytosol_0)
   Genes: unknown gene